One subsystem of AGORA 1.03 Listeria monocytogenes J0161, FSL R2-499, a genome-scale metabolic model of Listeria monocytogenes J0161, FSL R2-499: 10 reactions and 11 genes.

reaction | equation | compartment | EC | gene rule | PMID
glutamate-1-semialdehyde aminotransferase | L-Glutamate 1-semialdehyde <-> 5-Amino-4-oxopentanoate | cytosol | 5.4.3.8 | 393130.11.peg.1600 or 393130.11.peg.1730 | -
Porphobilinogen Synthase | 2 5-Amino-4-oxopentanoate -> 2 H2O + H+ + Porphobilinogen | cytosol | 4.2.1.24 | 393130.11.peg.1601 | -
Hydroxymethylbilane Synthase | H2O + 4 Porphobilinogen -> Hydroxymethylbilane + 4 Ammonium | cytosol | 2.5.1.61, 4.3.1.8 | 393130.11.peg.1603 | -
Uroporphyrinogen-Iii Synthase | Hydroxymethylbilane -> H2O + Uroporphyrinogen III | cytosol | 4.2.1.75 | 393130.11.peg.1243 or 393130.11.peg.1602 | -
Uroporphyrinogen Decarboxylase (Uroporphyrinogen Iii) | 4 H+ + Uroporphyrinogen III -> 4 CO2 + Coproporphyrinogen III | cytosol | 4.1.1.37 | 393130.11.peg.2266 | -
Coproporphyrinogen Oxidase (O2 Required) | Coproporphyrinogen III + 2 H+ + O2 -> 2 CO2 + 2 H2O + Protoporphyrinogen IX | cytosol | 1.3.3.3 | 393130.11.peg.1522 | -
protoporphyrin hydrolase | 3 O2 + 2 Protoporphyrinogen IX -> 6 H2O + 2 Protoporphyrin | cytosol | - | 393130.11.peg.935 | -
Ferrochelatase, Cytosol | Fe2+ + Protoporphyrin -> 2 H+ + Protoheme | cytosol | - | 393130.11.peg.2265 | -
Heme O synthase | Farnesyl diphosphate + H2O + Protoheme -> Heme O + Diphosphate | cytosol | 2.5.1.- | 393130.11.peg.2107 | -
uroporphyrinogen decarboxylase (uroporphyrinogen I) | UroporphyrinogenI + 4 H+ -> 4 CO2 + Coproporphyrinogen I | cytosol | - | 393130.11.peg.2266 | -

Subsystem: Heme synthesis